One subsystem of Lactobacillus reuteri strain 609e (Tjmoutinho/Lactobacillus), a genome-scale metabolic model of Limosilactobacillus reuteri: 3 reactions and 6 genes.
The model file names no subsystems; reactions are grouped by the subsystem or pathway that their identifiers have in BiGG, VMH, KEGG or MetaCyc, so a group may be only a fragment of its pathway.

reaction | equation | compartment | EC | gene rule | PMID
(S)-3-Hydroxybutanoyl-CoA:NAD+ oxidoreductase | NAD + (S)-3-Hydroxybutyryl-CoA <=> NADH + H+ + Acetoacetyl-CoA | cytosol | 1.1.1.211, 1.1.1.35 | 1598_._318_._peg_._133 or 1598_._318_._peg_._133 | -
Acetyl-CoA:acetyl-CoA C-acetyltransferase | 2 Acetyl-CoA <=> CoA + Acetoacetyl-CoA | cytosol | 2.3.1.9 | 1598_._318_._peg_._2038 or 1598_._318_._peg_._2038 | -
primary_alcohol:NAD+ oxidoreductase | NAD + 1-Alcohol <=> NADH + H+ + RCHO | cytosol | 1.1.1.1, 1.1.1.71 | 1598_._318_._peg_._1609 or 1598_._318_._peg_._1657 or 1598_._318_._peg_._248 or 1598_._318_._peg_._810 | -

Subsystem: Fatty Acid Degradation